NAD metabolism in Ruminococcaceae bacterium D16
Subsystem of AGORA 1.03 Ruminococcaceae bacterium D16, a genome-scale metabolic model of Ruminococcaceae bacterium D16. It holds 11 reactions and 9 genes.

reaction | equation | compartment | EC | gene rule | PMID
NAD Kinase | ATP + NAD+ => ADP + H+ + NADP+ | cytosol | 2.7.1.23 | 552398.3.peg.705 | -
NAD kinase (dTTP) | dTTP + NAD+ => dTDP + H+ + NADP+ | cytosol | 2.7.1.23 | 552398.3.peg.705 | -
Purine-Nucleoside Phosphorylase | phosphate + N-Ribosylnicotinamide <=> H+ + Nicotinamide + alpha-D-Ribose 1-phosphate | cytosol | 2.4.2, 2.4.2.1 | 552398.3.peg.1431 and 552398.3.peg.1980 | -
nicotinamidase | H2O + Nicotinamide => Nicotinate + Ammonium | cytosol | 3.5.1.19 | - | -
NAPRTase | H+ + Nicotinate + 5-Phospho-alpha-D-ribose 1-diphosphate => Nicotinate D-ribonucleotide + Diphosphate | cytosol | 2.4.2.11 | 552398.3.peg.2574 or 552398.3.peg.2575 | -
Nicotinate-Nucleotide Adenylyltransferase | ATP + H+ + Nicotinate D-ribonucleotide => Deamino-NAD+ + Diphosphate | cytosol | 2.7.7.1, 2.7.7.18 | 552398.3.peg.2962 | -
NAD synthase (nh3) | ATP + Deamino-NAD+ + Ammonium => AMP + H+ + NAD+ + Diphosphate | cytosol | 6.3.1.5, 6.3.5.1 | 552398.3.peg.174 | -
NAD Synthase (Glutamine-Hydrolysing) | ATP + Deamino-NAD+ + L-glutamine + H2O => AMP + L-glutamate(1-) + H+ + NAD+ + Diphosphate | cytosol | 6.3.5.1 | 552398.3.peg.174 | -
Nicotinate-nucleotide dimethylbenzimidazole phosphoribosyltransferase | 5,6-Dimethylbenzimidazole + Nicotinate D-ribonucleotide => N1-(5-Phospho-alpha-D-ribosyl)-5,6-dimethylbenzimidazole + H+ + Nicotinate | cytosol | 2.4.2.21 | 552398.3.peg.781 | -
nucleotide phosphatase | H+ + Nicotinate + alpha-D-Ribose 1-phosphate <=> Nicotinate D-ribonucleoside + phosphate | cytosol | 2.4.2.1 | 552398.3.peg.1431 and 552398.3.peg.1980 | -
Nicotinate D-Ribonucleotide Phosphohydrolase | H2O + Nicotinate D-ribonucleotide => Nicotinate D-ribonucleoside + phosphate | cytosol | 3.1.3.-, 3.1.3.5 | 552398.3.peg.1149 | -